Fatty acid activation (cytosolic) in Homo sapiens
Subsystem of Generic genome-scale metabolic model of Homo sapiens (WalhoutLab/eFPA), a genome-scale metabolic model of Homo sapiens. It holds 67 reactions and 17 genes.

reaction | equation | compartment | EC | gene rule | PMID
Carboxylic Acid:Coa Ligase (AMP-Forming) | AMP + butyryl-CoA + PPi ⇌ ATP + butyrate + CoA | cytosol | 6.2.1.2 | ACSM3 or ACSM2B or ACSM1 or ACSM5 or ACSM2A or ACSM4 | -
Butyrate Coenzyme A Ligase | AMP + pentanoyl-CoA + PPi ⇌ ATP + CoA + valeric acid | cytosol | 6.2.1.2 | ACSM3 or ACSM2B or ACSM1 or ACSM5 or ACSM2A or ACSM4 | -
Butyrate Coenzyme A Ligase | AMP + hexanoyl-CoA + PPi ⇌ ATP + CoA + hexanoic acid | cytosol | 6.2.1.2 | ACSM3 or ACSM2B or ACSM1 or ACSM5 or ACSM2A or ACSM4 | -
Butyrate Coenzyme A Ligase | AMP + heptanoyl-CoA + PPi ⇌ ATP + CoA + heptylic acid | cytosol | 6.2.1.2 | ACSM3 or ACSM2B or ACSM1 or ACSM5 or ACSM2A or ACSM4 | -
HMR_0174 | AMP + octanoyl-CoA + PPi ⇌ ATP + CoA + octanoic acid | cytosol | 6.2.1.2 | ACSM3 or ACSM2B or ACSM1 or ACSM5 or ACSM2A or ACSM4 | -
Butyrate Coenzyme A Ligase | AMP + nonanoyl-CoA + PPi ⇌ ATP + CoA + nonanoic acid | cytosol | 6.2.1.2 | ACSM3 or ACSM2B or ACSM1 or ACSM5 or ACSM2A or ACSM4 | -
Butyrate Coenzyme A Ligase | AMP + decanoyl-CoA + PPi ⇌ ATP + CoA + decanoic acid | cytosol | 6.2.1.2 | ACSM3 or ACSM2B or ACSM1 or ACSM5 or ACSM2A or ACSM4 | -
Butyrate Coenzyme A Ligase | AMP + PPi + undecanoyl-CoA ⇌ ATP + CoA + undecylic acid | cytosol | 6.2.1.2 | ACSM3 or ACSM2B or ACSM1 or ACSM5 or ACSM2A or ACSM4 | -
Long-Chain-Fatty-Acid Coenzyme A Ligase | AMP + lauroyl-CoA + PPi ⇌ ATP + CoA + lauric acid | cytosol | 6.2.1.3 | ACSL4 or ACSBG1 or ACSL3 or ACSBG2 or SLC27A2 or ACSL1 or ACSL6 or ACSL5 or MEIKIN | -
Long-Chain-Fatty-Acid Coenzyme A Ligase | AMP + PPi + tridecanoyl-CoA ⇌ ATP + CoA + tridecylic acid | cytosol | 6.2.1.3 | ACSL4 or ACSBG1 or ACSL3 or ACSBG2 or SLC27A2 or ACSL1 or ACSL6 or ACSL5 or MEIKIN | -
HMR_0196 | AMP + myristoyl-CoA + PPi ⇌ ATP + CoA + myristic acid | cytosol | 6.2.1.3 | ACSL4 or ACSBG1 or ACSL3 or ACSBG2 or SLC27A2 or ACSL1 or ACSL6 or ACSL5 or MEIKIN | -
Long-Chain-Fatty-Acid Coenzyme A Ligase | (9E)-tetradecenoic acid + ATP + CoA ⇌ (9E)-tetradecenoyl-CoA + AMP + PPi | cytosol | 6.2.1.3 | ACSL4 or ACSBG1 or ACSL3 or ACSBG2 or SLC27A2 or ACSL1 or ACSL6 or ACSL5 or MEIKIN | -
Long-Chain-Fatty-Acid Coenzyme A Ligase | (7Z)-tetradecenoic acid + ATP + CoA ⇌ (7Z)-tetradecenoyl-CoA + AMP + PPi | cytosol | 6.2.1.3 | ACSL4 or ACSBG1 or ACSL3 or ACSBG2 or SLC27A2 or ACSL1 or ACSL6 or ACSL5 or MEIKIN | -
Long-Chain-Fatty-Acid Coenzyme A Ligase | 5-tetradecenoyl-CoA + AMP + PPi ⇌ ATP + CoA + physeteric acid | cytosol | 6.2.1.3 | ACSL4 or ACSBG1 or ACSL3 or ACSBG2 or SLC27A2 or ACSL1 or ACSL6 or ACSL5 or MEIKIN | -
HMR_0213 | AMP + pentadecanoyl-CoA + PPi ⇌ ATP + CoA + pentadecylic acid | cytosol | 6.2.1.3 | ACSL4 or ACSBG1 or ACSL3 or ACSBG2 or SLC27A2 or ACSL1 or ACSL6 or ACSL5 or MEIKIN | -
HMR_0217 | AMP + palmitoyl-CoA + PPi ⇌ ATP + CoA + palmitate | cytosol | 6.2.1.3 | ACSL4 or ACSBG1 or ACSL3 or ACSBG2 or SLC27A2 or ACSL1 or ACSL6 or ACSL5 or MEIKIN | 8584017, 10548543, 17379924, 17681178
HMR_0226 | AMP + palmitoleoyl-CoA + PPi ⇌ ATP + CoA + palmitolate | cytosol | 6.2.1.3 | ACSL4 or ACSBG1 or ACSL3 or ACSBG2 or SLC27A2 or ACSL1 or ACSL6 or ACSL5 or MEIKIN | 8584017, 9784915, 10479480
Long-Chain-Fatty-Acid Coenzyme A Ligase | 7-hexadecenoyl-CoA + AMP + PPi ⇌ 7-palmitoleic acid + ATP + CoA | cytosol | 6.2.1.3 | ACSL4 or ACSBG1 or ACSL3 or ACSBG2 or SLC27A2 or ACSL1 or ACSL6 or ACSL5 or MEIKIN | -
HMR_0237 | AMP + heptadecanoyl-CoA + PPi ⇌ ATP + CoA + margaric acid | cytosol | 6.2.1.3 | ACSL4 or ACSBG1 or ACSL3 or ACSBG2 or SLC27A2 or ACSL1 or ACSL6 or ACSL5 or MEIKIN | -
Long-Chain-Fatty-Acid Coenzyme A Ligase | (10Z)-heptadecenoic acid + ATP + CoA ⇌ (10Z)-heptadecenoyl-CoA + AMP + PPi | cytosol | 6.2.1.3 | ACSL4 or ACSBG1 or ACSL3 or ACSBG2 or SLC27A2 or ACSL1 or ACSL6 or ACSL5 or MEIKIN | -
Long-Chain-Fatty-Acid Coenzyme A Ligase | 9-heptadecenoyl-CoA + AMP + PPi ⇌ 9-heptadecylenic acid + ATP + CoA | cytosol | 6.2.1.3 | ACSL4 or ACSBG1 or ACSL3 or ACSBG2 or SLC27A2 or ACSL1 or ACSL6 or ACSL5 or MEIKIN | -
HMR_0249 | AMP + PPi + stearoyl-CoA ⇌ ATP + CoA + stearate | cytosol | 6.2.1.3 | ACSL4 or ACSBG1 or ACOT2 or ACSL3 or ACSBG2 or SLC27A2 or ACSL1 or ACSL6 or ACOT4 or ACSL5 or MEIKIN | 8584017
Long-Chain-Fatty-Acid Coenzyme A Ligase | (13Z)-octadecenoic acid + ATP + CoA ⇌ (13Z)-octadecenoyl-CoA + AMP + PPi | cytosol | 6.2.1.3 | ACSL4 or ACSBG1 or ACSL3 or ACSBG2 or SLC27A2 or ACSL1 or ACSL6 or ACSL5 or MEIKIN | -
Long-Chain-Fatty-Acid Coenzyme A Ligase | (13Z)-octadecenoyl-CoA + AMP + PPi ⇌ (7Z)-octadecenoic acid + ATP + CoA | cytosol | 6.2.1.3 | ACSL4 or ACSBG1 or ACSL3 or ACSBG2 or SLC27A2 or ACSL1 or ACSL6 or ACSL5 or MEIKIN | -
HMR_0259 | AMP + cis-vaccenoyl-CoA + PPi ⇌ ATP + cis-vaccenic acid + CoA | cytosol | 6.2.1.3 | ACSL4 or ACSBG1 or ACSL3 or ACSBG2 or SLC27A2 or ACSL1 or ACSL6 or ACSL5 or MEIKIN | -
HMR_0263 | ATP + CoA + oleate → AMP + oleoyl-CoA + PPi | cytosol | 6.2.1.3 | ACSL4 or ACSBG1 or ACSL3 or ACSBG2 or SLC27A2 or ACSL1 or ACSL6 or ACSL5 or MEIKIN | 8584017
Long-Chain-Fatty-Acid Coenzyme A Ligase | (9E)-octadecenoyl-CoA + AMP + PPi ⇌ ATP + CoA + elaidate | cytosol | 6.2.1.3 | ACSL4 or ACSBG1 or ACSL3 or ACSBG2 or SLC27A2 or ACSL1 or ACSL6 or ACSL5 or MEIKIN | -
HMR_0275 | (6Z,9Z)-octadecadienoic acid + ATP + CoA ⇌ (6Z,9Z)-octadecadienoyl-CoA + AMP + PPi | cytosol | 6.2.1.3 | ACSL4 or ACSBG1 or ACSL3 or ACSBG2 or SLC27A2 or ACSL1 or ACSL6 or ACSL5 or MEIKIN | -
Long-Chain-Fatty-Acid Coenzyme A Ligase | AMP + nonadecanoyl-CoA + PPi ⇌ ATP + CoA + nonadecylic acid | cytosol | 6.2.1.3 | ACSL4 or ACSBG1 or ACSL3 or ACSBG2 or SLC27A2 or ACSL1 or ACSL6 or ACSL5 or MEIKIN | -
HMR_0283 | AMP + eicosanoyl-CoA + PPi ⇌ ATP + CoA + eicosanoate | cytosol | 6.2.1.3 | ACSL4 or ACSBG1 or ACSL3 or ACSBG2 or SLC27A2 or ACSL1 or ACSL6 or ACSL5 or MEIKIN | -
Long-Chain-Fatty-Acid Coenzyme A Ligase | (13Z)-eicosenoic acid + ATP + CoA ⇌ (13Z)-eicosenoyl-CoA + AMP + PPi | cytosol | 6.2.1.3 | ACSL4 or ACSBG1 or ACSL3 or ACSBG2 or SLC27A2 or ACSL1 or ACSL6 or ACSL5 or MEIKIN | -
Long-Chain-Fatty-Acid Coenzyme A Ligase | (11Z)-eicosenoyl-CoA + AMP + PPi ⇌ ATP + cis-gondoic acid + CoA | cytosol | 6.2.1.3 | ACSL4 or ACSBG1 or ACSL3 or ACSBG2 or SLC27A2 or ACSL1 or ACSL6 or ACSL5 or MEIKIN | -
Long-Chain-Fatty-Acid Coenzyme A Ligase | 9-eicosenoic acid + ATP + CoA ⇌ 9-eicosenoyl-CoA + AMP + PPi | cytosol | 6.2.1.3 | ACSL4 or ACSBG1 or ACSL3 or ACSBG2 or SLC27A2 or ACSL1 or ACSL6 or ACSL5 or MEIKIN | -
Long-Chain-Fatty-Acid Coenzyme A Ligase | (8Z,11Z)-eicosadienoyl-CoA + AMP + PPi ⇌ 8,11-eicosadienoic acid + ATP + CoA | cytosol | 6.2.1.3 | ACSL4 or ACSBG1 or ACSL3 or ACSBG2 or SLC27A2 or ACSL1 or ACSL6 or ACSL5 or MEIKIN | -
Long-Chain-Fatty-Acid Coenzyme A Ligase | (5Z,8Z,11Z)-eicosatrienoyl-CoA + AMP + PPi ⇌ ATP + CoA + mead acid | cytosol | 6.2.1.3 | ACSL4 or ACSBG1 or ACSL3 or ACSBG2 or SLC27A2 or ACSL1 or ACSL6 or ACSL5 or MEIKIN | -
Long-Chain-Fatty-Acid Coenzyme A Ligase | AMP + heneicosanoyl-CoA + PPi ⇌ ATP + CoA + henicosanoic acid | cytosol | 6.2.1.3 | ACSL4 or ACSBG1 or ACSL3 or ACSBG2 or SLC27A2 or ACSL1 or ACSL6 or ACSL5 or MEIKIN | -
HMR_0313 | AMP + docosanoyl-CoA + PPi ⇌ ATP + behenic acid + CoA | cytosol | 6.2.1.3 | ACSL4 or ACSBG1 or ACSL3 or ACSBG2 or SLC27A2 or ACSL1 or ACSL6 or ACSL5 or MEIKIN | -
Long-Chain-Fatty-Acid Coenzyme A Ligase | (13Z)-docosenoyl-CoA + AMP + PPi ⇌ ATP + cis-erucic acid + CoA | cytosol | 6.2.1.3 | ACSL4 or ACSBG1 or ACSL3 or ACSBG2 or SLC27A2 or ACSL1 or ACSL6 or ACSL5 or MEIKIN | -
Long-Chain-Fatty-Acid Coenzyme A Ligase | (11Z)-docosenoyl-CoA + AMP + PPi ⇌ ATP + cis-cetoleic acid + CoA | cytosol | 6.2.1.3 | ACSL4 or ACSBG1 or ACSL3 or ACSBG2 or SLC27A2 or ACSL1 or ACSL6 or ACSL5 or MEIKIN | -
Long-Chain-Fatty-Acid Coenzyme A Ligase | AMP + PPi + tricosanoyl-CoA ⇌ ATP + CoA + tricosanoic acid | cytosol | 6.2.1.3 | ACSL4 or ACSBG1 or ACSL3 or ACSBG2 or SLC27A2 or ACSL1 or ACSL6 or ACSL5 or MEIKIN | -
HMR_0331 | AMP + PPi + tetracosanoyl-CoA ⇌ ATP + CoA + lignocerate | cytosol | 6.2.1.3 | ACSL4 or ACSBG1 or ACSL3 or ACSBG2 or SLC27A2 or ACSL1 or ACSL6 or ACSL5 or MEIKIN | -
HMR_0337 | (15Z)-tetracosenoyl-CoA + AMP + PPi ⇌ ATP + CoA + nervonic acid | cytosol | 6.2.1.3 | ACSL4 or ACSBG1 or ACSL3 or ACSBG2 or SLC27A2 or ACSL1 or ACSL6 or ACSL5 or MEIKIN | -
HMR_0341 | AMP + hexacosanoyl-CoA + PPi ⇌ ATP + cerotic acid + CoA | cytosol | 6.2.1.3 | ACSL4 or ACSBG1 or ACSL3 or ACSBG2 or SLC27A2 or ACSL1 or ACSL6 or ACSL5 or MEIKIN | -
Long-Chain-Fatty-Acid Coenzyme A Ligase | AMP + hexacosenoyl-CoA + PPi ⇌ ATP + CoA + ximenic acid | cytosol | 6.2.1.3 | ACSL4 or ACSBG1 or ACSL3 or ACSBG2 or SLC27A2 or ACSL1 or ACSL6 or ACSL5 or MEIKIN | -
HMR_0349 | AMP + linolenoyl-CoA + PPi ⇌ ATP + CoA + linolenate | cytosol | 6.2.1.3 | ACSL4 or ACSBG1 or ACSL3 or ACSBG2 or SLC27A2 or ACSL1 or ACSL6 or ACSL5 or MEIKIN | -
HMR_0353 | (6Z,9Z,12Z,15Z)-octadecatetraenoyl-CoA + AMP + PPi ⇌ ATP + CoA + stearidonic acid | cytosol | 6.2.1.3 | ACSL4 or ACSBG1 or ACSL3 or ACSBG2 or SLC27A2 or ACSL1 or ACSL6 or ACSL5 or MEIKIN | -
HMR_0357 | (8Z,11Z,14Z,17Z)-eicosatetraenoyl-CoA + AMP + PPi ⇌ ATP + CoA + omega-3-arachidonic acid | cytosol | 6.2.1.3 | ACSL4 or ACSBG1 or ACSL3 or ACSBG2 or SLC27A2 or ACSL1 or ACSL6 or ACSL5 or MEIKIN | -
HMR_0361 | (5Z,8Z,11Z,14Z,17Z)-eicosapentaenoyl-CoA + AMP + PPi ⇌ ATP + CoA + EPA | cytosol | 6.2.1.3 | ACSL4 or ACSBG1 or ACSL3 or ACSBG2 or SLC27A2 or ACSL1 or ACSL6 or ACSL5 or MEIKIN | 10479480, 9784915
HMR_0365 | (7Z,10Z,13Z,16Z,19Z)-docosapentaenoyl-CoA + AMP + PPi ⇌ ATP + CoA + DPA | cytosol | 6.2.1.3 | ACSL4 or ACSBG1 or ACSL3 or ACSBG2 or SLC27A2 or ACSL1 or ACSL6 or ACSL5 or MEIKIN | -
HMR_0369 | (9Z,12Z,15Z,18Z,21Z)-TPA + ATP + CoA ⇌ (9Z,12Z,15Z,18Z,21Z)-tetracosapentaenoyl-CoA + AMP + PPi | cytosol | 6.2.1.3 | ACSL4 or ACSBG1 or ACSL3 or ACSBG2 or SLC27A2 or ACSL1 or ACSL6 or ACSL5 or MEIKIN | -
HMR_0373 | (6Z,9Z,12Z,15Z,18Z,21Z)-THA + ATP + CoA ⇌ (6Z,9Z,12Z,15Z,18Z,21Z)-tetracosahexaenoyl-CoA + AMP + PPi | cytosol | 6.2.1.3 | ACSL4 or ACSBG1 or ACSL3 or ACSBG2 or SLC27A2 or ACSL1 or ACSL6 or ACSL5 or MEIKIN | 9784915
HMR_0377 | (4Z,7Z,10Z,13Z,16Z,19Z)-docosahexaenoyl-CoA + AMP + PPi ⇌ ATP + CoA + DHA | cytosol | 6.2.1.3 | ACSL4 or ACSBG1 or ACSL3 or ACSBG2 or SLC27A2 or ACSL1 or ACSL6 or ACSL5 or MEIKIN | -
Long-Chain-Fatty-Acid Coenzyme A Ligase | (11Z,14Z,17Z)-eicosatrienoic acid + ATP + CoA ⇌ (11Z,14Z,17Z)-eicosatrienoyl-CoA + AMP + PPi | cytosol | 6.2.1.3 | ACSL4 or ACSBG1 or ACSL3 or ACSBG2 or SLC27A2 or ACSL1 or ACSL6 or ACSL5 or MEIKIN | -
Long-Chain-Fatty-Acid Coenzyme A Ligase | 13,16,19-docosatrienoic acid + ATP + CoA ⇌ 13,16,19-docosatrienoyl-CoA + AMP + PPi | cytosol | 6.2.1.3 | ACSL4 or ACSBG1 or ACSL3 or ACSBG2 or SLC27A2 or ACSL1 or ACSL6 or ACSL5 or MEIKIN | -
Long-Chain-Fatty-Acid Coenzyme A Ligase | 10,13,16,19-docosatetraenoic acid + ATP + CoA ⇌ 10,13,16,19-docosatetraenoyl-CoA + AMP + PPi | cytosol | 6.2.1.3 | ACSL4 or ACSBG1 or ACSL3 or ACSBG2 or SLC27A2 or ACSL1 or ACSL6 or ACSL5 or MEIKIN | -
Long-Chain-Fatty-Acid Coenzyme A Ligase | 12,15,18,21-tetracosatetraenoic acid + ATP + CoA ⇌ 12,15,18,21-tetracosatetraenoyl-CoA + AMP + PPi | cytosol | 6.2.1.3 | ACSL4 or ACSBG1 or ACSL3 or ACSBG2 or SLC27A2 or ACSL1 or ACSL6 or ACSL5 or MEIKIN | -
HMR_0397 | AMP + linoleoyl-CoA + PPi ⇌ ATP + CoA + linoleate | cytosol | 6.2.1.3 | ACSL4 or ACSBG1 or ACSL3 or ACSBG2 or SLC27A2 or ACSL1 or ACSL6 or ACSL5 or MEIKIN | 8584017
HMR_0401 | AMP + gamma-linolenoyl-CoA + PPi ⇌ ATP + CoA + gamma-linolenate | cytosol | 6.2.1.3 | ACSL4 or ACSBG1 or ACSL3 or ACSBG2 or SLC27A2 or ACSL1 or ACSL6 or ACSL5 or MEIKIN | 8584017
HMR_0405 | AMP + dihomo-gamma-linolenoyl-CoA + PPi ⇌ ATP + CoA + dihomo-gamma-linolenate | cytosol | 6.2.1.3 | ACSL4 or ACSBG1 or ACSL3 or ACSBG2 or SLC27A2 or ACSL1 or ACSL6 or ACSL5 or MEIKIN | -
HMR_0409 | AMP + arachidonyl-CoA + PPi ⇌ arachidonate + ATP + CoA | cytosol | 6.2.1.3 | ACSL4 or ACSBG1 or ACSL3 or ACSBG2 or SLC27A2 or ACSL1 or ACSL6 or ACSL5 or MEIKIN | 8584017, 12525535, 11889465
HMR_0413 | (7Z,10Z,13Z,16Z)-docosatetraenoyl-CoA + AMP + PPi ⇌ adrenic acid + ATP + CoA | cytosol | 6.2.1.3 | ACSL4 or ACSBG1 or ACSL3 or ACSBG2 or SLC27A2 or ACSL1 or ACSL6 or ACSL5 or MEIKIN | -
HMR_0417 | (9Z,12Z,15Z,18Z)-TTA + ATP + CoA ⇌ (9Z,12Z,15Z,18Z)-tetracosatetraenoyl-CoA + AMP + PPi | cytosol | 6.2.1.3 | ACSL4 or ACSBG1 or ACSL3 or ACSBG2 or SLC27A2 or ACSL1 or ACSL6 or ACSL5 or MEIKIN | -
HMR_0421 | (6Z,9Z,12Z,15Z,18Z)-TPA + ATP + CoA ⇌ (6Z,9Z,12Z,15Z,18Z)-tetracosapentaenoyl-CoA + AMP + PPi | cytosol | 6.2.1.3 | ACSL4 or ACSBG1 or ACSL3 or ACSBG2 or SLC27A2 or ACSL1 or ACSL6 or ACSL5 or MEIKIN | 10479480, 9784915
HMR_0425 | (4Z,7Z,10Z,13Z,16Z)-DPA + ATP + CoA ⇌ (4Z,7Z,10Z,13Z,16Z)-docosapentaenoyl-CoA + AMP + PPi | cytosol | 6.2.1.3 | ACSL4 or ACSBG1 or ACSL3 or ACSBG2 or SLC27A2 or ACSL1 or ACSL6 or ACSL5 or MEIKIN | -
Long-Chain-Fatty-Acid Coenzyme A Ligase | (11Z,14Z)-eicosadienoic acid + ATP + CoA ⇌ (11Z,14Z)-eicosadienoyl-CoA + AMP + PPi | cytosol | 6.2.1.3 | ACSL4 or ACSBG1 or ACSL3 or ACSBG2 or SLC27A2 or ACSL1 or ACSL6 or ACSL5 or MEIKIN | -
Long-Chain-Fatty-Acid Coenzyme A Ligase | (13Z,16Z)-docosadienoic acid + ATP + CoA ⇌ (13Z,16Z)-docosadienoyl-CoA + AMP + PPi | cytosol | 6.2.1.3 | ACSL4 or ACSBG1 or ACSL3 or ACSBG2 or SLC27A2 or ACSL1 or ACSL6 or ACSL5 or MEIKIN | -
Long-Chain-Fatty-Acid Coenzyme A Ligase | 10,13,16-docosatrienoyl-CoA + AMP + PPi ⇌ 10,13,16-docosatriynoic acid + ATP + CoA | cytosol | 6.2.1.3 | ACSL4 or ACSBG1 or ACSL3 or ACSBG2 or SLC27A2 or ACSL1 or ACSL6 or ACSL5 or MEIKIN | -

Genes: ACSM3, ACSM2B, ACSM1, ACSM5, ACSM2A, ACSM4, ACSL4, ACSBG1, ACSL3, ACSBG2, SLC27A2, ACSL1, ACSL6, ACSL5, MEIKIN, ACOT2, ACOT4